Aminoacyl-tRNA biosynthesis in Taylorella asinigenitalis (strain MCE3)
Subsystem of Path2Models BMID000000141127, a genome-scale metabolic model of Taylorella asinigenitalis (strain MCE3). It holds 25 reactions and 49 genes.
The model assigns no subsystems; reactions are grouped by the KEGG pathway of their KEGG reaction, so a group may be only a fragment of its pathway. Arrows are two-way because the pipeline did not curate directions.

- (6S)-5,6,7,8-tetrahydrofolate + N-formylmethionyl-tRNA(fMet) <=> 10-formyltetrahydrofolate(2-) + Met-tRNA(Met) in the intracellular. 10-Formyltetrahydrofolate:L-methionyl-tRNA N-formyltransferase (EC 2.1.2.9), encoded by TASI_0071.
- H(+) + diphosphate(3-) + AMP + Met-tRNA(Met) <=> ATP + L-methionine zwitterion + tRNA(Met) in the intracellular. L-Methionine:tRNAMet ligase (AMP-forming) (EC 6.1.1.10), encoded by TASI_0315 or MetaCyc_GH5G_314_MONOMER.
- H(+) + ATP + L-cysteine zwitterion + tRNA(Cys) <=> diphosphate(3-) + AMP + L-cysteinyl-tRNA(Cys) in the intracellular. L-Cysteine:tRNA(Cys) ligase (AMP-forming) (EC 6.1.1.16), encoded by TASI_0644 or MetaCyc_GH5G_643_MONOMER.
- ATP + L-glutamate + tRNA(Glu) <=> diphosphate(3-) + AMP + L-glutamyl-tRNA(Glu) in the intracellular. L-glutamate:tRNA(Glu) ligase (AMP-forming) (EC 6.1.1.17, 6.1.1.24), encoded by TASI_1377 or MetaCyc_GH5G_1372_MONOMER.
- H2O + ATP + L-glutamine zwitterion + L-glutamyl-tRNA(Glu) <=> 2 H(+) + ADP + L-glutamate + Gln-tRNA(Gln) + phosphate in the intracellular. Glu-tRNA(Gln):L-glutamine amido-ligase(ADP-forming) (EC 6.3.5.7), encoded by TASI_0174 or TASI_0175 or TASI_0176.
- H(+) + diphosphate(3-) + AMP + Gln-tRNA(Gln) <=> ATP + L-glutamine zwitterion + tRNA(Gln) in the intracellular. L-Glutamine:tRNA(Gln) ligase (AMP-forming) (EC 6.1.1.18), encoded by TASI_1306 or MetaCyc_GH5G_1301_MONOMER.
- H2O + ATP + L-glutamine zwitterion + L-aspartyl-tRNA(Asn) <=> 2 H(+) + ADP + L-glutamate + Asn-tRNA(Asn) + phosphate in the intracellular. Asp-tRNA(Asn):L-glutamine amido-ligase (ADP-forming) (EC 6.3.5.6), encoded by TASI_0174 or TASI_0175 or TASI_0176 or MetaCyc_GH5G_174_MONOMER or MetaCyc_GH5G_175_MONOMER or MetaCyc_GH5G_176_MONOMER.
- H(+) + diphosphate(3-) + AMP + Asn-tRNA(Asn) <=> L-asparagine zwitterion + ATP + tRNA(Asn) in the intracellular. L-Asparagine:tRNA(Asn) ligase (AMP-forming) (EC 6.1.1.22), no gene assigned.
- ATP + L-aspartate(1-) + tRNA(Asn) <=> diphosphate(3-) + AMP + L-aspartyl-tRNA(Asn) in the intracellular. L-Aspartate:tRNAAsp ligase (AMP-forming) (EC 6.1.1.-, 6.1.1.23), no gene assigned.
- ATP + L-aspartate(1-) + tRNA(Asp) <=> diphosphate(3-) + AMP + L-aspartyl-tRNA(Asn) in the intracellular. L-Aspartate:tRNA(Asp) ligase (AMP-forming) (EC 6.1.1.12, 6.1.1.23), encoded by TASI_0048 or MetaCyc_GH5G_48_MONOMER.
- H(+) + diphosphate(3-) + AMP + L-isoleucyl-tRNA(Ile) <=> L-isoleucine zwitterion + ATP + tRNA(Ile) in the intracellular. L-Isoleucine:tRNA(Ile) ligase (AMP-forming) (EC 6.1.1.5), encoded by TASI_1091 or MetaCyc_GH5G_1087_MONOMER.
- H(+) + diphosphate(3-) + AMP + L-histidyl-tRNA(His) <=> L-histidine zwitterion + ATP + tRNA(His) in the intracellular. L-Histidine:tRNA(His) ligase (AMP-forming) (EC 6.1.1.21), encoded by TASI_0760 or MetaCyc_GH5G_759_MONOMER.
- H(+) + diphosphate(3-) + AMP + L-phenylalanyl-tRNA(Phe) <=> ATP + tRNA(Phe) + L-phenylalanine in the intracellular. L-Phenylalanine:tRNA(Ala) ligase (AMP-forming) (EC 6.1.1.20), encoded by TASI_0704 or TASI_0705 or MetaCyc_GH5G_703_MONOMER or MetaCyc_GH5G_704_MONOMER.
- 2 H(+) + diphosphate(3-) + AMP + Arg-tRNA(Arg) <=> ATP + L-argininium(1+) + tRNA(Arg) in the intracellular. L-Arginine:tRNA(Arg) ligase (AMP-forming) (EC 6.1.1.19), encoded by TASI_0022 or MetaCyc_GH5G_22_MONOMER.
- H(+) + diphosphate(3-) + AMP + glycyl-tRNA(Gly) <=> glycine + ATP + tRNA(Gly) in the intracellular. glycine:tRNA(Gly) ligase (AMP-forming) (EC 6.1.1.14), encoded by TASI_1293 or TASI_1294 or MetaCyc_GH5G_1288_MONOMER or MetaCyc_GH5G_1289_MONOMER.
- H(+) + diphosphate(3-) + AMP + L-seryl-tRNA(Ser) <=> ATP + L-serine + tRNA(Ser) in the intracellular. L-Serine:tRNA(Ser) ligase (AMP-forming) (EC 6.1.1.11), encoded by TASI_1174 or MetaCyc_GH5G_1170_MONOMER.
- H(+) + ATP + L-serine + tRNA(Sec) <=> diphosphate(3-) + AMP + L-seryl-tRNA(Sec) in the intracellular. L-serine:tRNASec ligase (AMP-forming) (EC 6.1.1.11), encoded by TASI_1174 or MetaCyc_GH5G_1170_MONOMER.
- H(+) + diphosphate(3-) + AMP + L-valyl-tRNA(Val) <=> L-valine zwitterion + ATP + tRNA(Val) in the intracellular. L-Valine:tRNAVal ligase (AMP-forming) (EC 6.1.1.9), encoded by TASI_0755 or MetaCyc_GH5G_754_MONOMER.
- H(+) + diphosphate(3-) + AMP + Ala-tRNA(Ala) <=> ATP + L-alanine zwitterion + tRNA(Ala) in the intracellular. L-Alanine:tRNA(Ala) ligase (AMP-forming) (EC 6.1.1.7), encoded by TASI_0672 or MetaCyc_GH5G_671_MONOMER.
- H(+) + ATP + L-lysinium(1+) + MNXM95609 <=> diphosphate(3-) + AMP + L-lysyl-tRNA(Lys) in the intracellular. L-Lysine:tRNALys ligase (AMP-forming) (EC 6.1.1.6), encoded by TASI_0689 or MetaCyc_GH5G_688_MONOMER.
- H(+) + diphosphate(3-) + AMP + Leu-tRNA(Leu) <=> L-leucine zwitterion + ATP + tRNA(Leu) in the intracellular. L-Leucine:tRNA(Leu) ligase (AMP-forming) (EC 6.1.1.4), encoded by TASI_0633 or MetaCyc_GH5G_632_MONOMER.
- H(+) + diphosphate(3-) + AMP + L-threonyl-tRNA(Thr) <=> L-threonine zwitterion + ATP + tRNA(Thr) in the intracellular. L-Threonine:tRNA(Thr) ligase (AMP-forming) (EC 6.1.1.3), encoded by TASI_1136 or MetaCyc_GH5G_1132_MONOMER.
- H(+) + diphosphate(3-) + AMP + L-tryptophyl-tRNA(Trp) <=> ATP + tRNA(Trp) + L-tryptophan zwitterion in the intracellular. L-Tryptophan -tRNA(Trp) ligase (AMP-forming) (EC 6.1.1.2), encoded by TASI_0662 or MetaCyc_GH5G_661_MONOMER.
- H(+) + diphosphate(3-) + AMP + L-tyrosyl-tRNA(Tyr) <=> ATP + L-tyrosine zwitterion + tRNA(Tyr) in the intracellular. L-Tyrosine:tRNA(Tyr) ligase (AMP-forming) (EC 6.1.1.1), encoded by TASI_1368 or MetaCyc_GH5G_1363_MONOMER.
- H(+) + diphosphate(3-) + AMP + L-prolyl-tRNA(Pro) <=> L-proline + ATP + tRNA(Pro) in the intracellular. L-proline:tRNA(Pro) ligase (AMP-forming) (EC 6.1.1.15), encoded by TASI_0369 or MetaCyc_GH5G_368_MONOMER.

Genes: TASI_0071, TASI_1377, MetaCyc_GH5G_1372_MONOMER, TASI_1091, MetaCyc_GH5G_1087_MONOMER, TASI_0760, MetaCyc_GH5G_759_MONOMER, TASI_0704, TASI_0705, MetaCyc_GH5G_703_MONOMER, MetaCyc_GH5G_704_MONOMER, TASI_0022, MetaCyc_GH5G_22_MONOMER, TASI_1306, MetaCyc_GH5G_1301_MONOMER, TASI_0644, MetaCyc_GH5G_643_MONOMER, TASI_1293, TASI_1294, MetaCyc_GH5G_1288_MONOMER, MetaCyc_GH5G_1289_MONOMER, TASI_0048, MetaCyc_GH5G_48_MONOMER, TASI_1174, MetaCyc_GH5G_1170_MONOMER, TASI_0315, MetaCyc_GH5G_314_MONOMER, TASI_0755, MetaCyc_GH5G_754_MONOMER, TASI_0672, MetaCyc_GH5G_671_MONOMER, TASI_0689, MetaCyc_GH5G_688_MONOMER, TASI_0633, MetaCyc_GH5G_632_MONOMER, TASI_1136, MetaCyc_GH5G_1132_MONOMER, TASI_0662, MetaCyc_GH5G_661_MONOMER, TASI_1368, MetaCyc_GH5G_1363_MONOMER, TASI_0369, MetaCyc_GH5G_368_MONOMER, TASI_0174, TASI_0175, TASI_0176, MetaCyc_GH5G_174_MONOMER, MetaCyc_GH5G_175_MONOMER, MetaCyc_GH5G_176_MONOMER